draft (petemeng/metagenomics-best-practices): Xylan Metabolism
Organism: an organism or community that the file does not name
5 reactions and 4 genes.
The model file names no subsystems; reactions are grouped by the subsystem or pathway that their identifiers have in BiGG, VMH, KEGG or MetaCyc, so a group may be only a fragment of its pathway.

- H2O + Xylan (4 backbone units, 1 glcur side chain) <-> D-Glucuronate + Xylotetraose in the cytosol. Alpha-glucuronidase, de-branching xylan, encoded by SGB_016__k141_4162_16.
- 3 H2O + Xylotetraose <-> 4 D-Xylose in the cytosol. Exo-xylosidase, encoded by SGB_016__k141_2287_5 or SGB_016__k141_41649_11.
- 2 H2O + Xylotriose <-> 3 D-Xylose in the cytosol. Exo-xylosidase, encoded by SGB_016__k141_2287_5 or SGB_016__k141_41649_11.
- H2O + Xylobiose <-> 2 D-Xylose in the cytosol. Exo-xylosidase, encoded by SGB_016__k141_2287_5 or SGB_016__k141_41649_11.
- H2O + Xylan (8 backbone units, 2 glcur side chain) -> 2 Xylan (4 backbone units, 1 glcur side chain) in the extracellular space. Xylanase (endo-acting) (extracellular), encoded by SGB_016__k141_2323_16.